CDP-6-deoxy-D-gulose biosynthesis in an organism or community that the file does not name
Subsystem of GCA_000828055.2 (dienerlab/2026_strain_course), a genome-scale metabolic model of an organism or community that the file does not name. It holds 5 reactions and 4 genes.

1. alpha-D-Glucose 1-phosphate 1,6-phosphomutase (rxn00704_c0), EC 5.4.2.2
   Glucose-1-phosphate <-> D-glucose-6-phosphate  (cytosol)
   Genes: CP010523_2_1633 or CP010523_2_1637 or CP010523_2_3658
   KEGG R08639; MetaNetX MNXR102548

2. D-Ribose 1,5-phosphomutase (rxn00778_c0), EC 5.4.2.2
   Ribose 1-phosphate <-> ribose-5-phosphate  (cytosol)
   Genes: CP010523_2_1633 or CP010523_2_1637 or CP010523_2_3658 or CP010523_2_4397
   MetaNetX MNXR106810

3. alpha-D-Hexose 1-phosphate 1,6-phosphomutase (rxn02379_c0), EC 5.4.2.2
   alpha-D-Hexose 1-phosphate <-> alpha-D-Hexose 6-phosphate  (cytosol)
   Genes: CP010523_2_1633 or CP010523_2_1637 or CP010523_2_3658
   KEGG R03319; MetaNetX MNXR108091

4. alpha-D-glucose 1,6-phosphomutase (rxn12204_c0), EC 5.4.2.2
   Glucose-1-phosphate <-> beta-D-Glucose 6-phosphate  (cytosol)
   Genes: CP010523_2_1633 or CP010523_2_1637 or CP010523_2_3658

5. D-Ribose 1,5-phosphomutase (rxn15115_c0), EC 5.4.2.2
   Ribose 1-phosphate <-> alpha-D-Ribose 5-phosphate  (cytosol)
   Genes: CP010523_2_1633 or CP010523_2_1637 or CP010523_2_3658 or CP010523_2_4397

Genes: CP010523_2_1633, CP010523_2_1637, CP010523_2_3658, CP010523_2_4397